Purine metabolism in Nocardioides sp. T5
Subsystem of Nocardioides sp. T5 (Dengtongchu/Genome-metabolic-model), a genome-scale metabolic model of Nocardioides sp. T5. It holds 3 reactions and 1 gene.
The model file names no subsystems; reactions are grouped by the subsystem or pathway that their identifiers have in BiGG, VMH, KEGG or MetaCyc, so a group may be only a fragment of its pathway.

1. Deoxyadenosine kinase, EC 2.7.1.145, 2.7.1.74, 2.7.1.76
   ATP + Deoxyadenosine => ADP + DAMP + H+  (cytosol)
   Rhea 23452, 23453; KEGG R02089; MetaNetX MNXR97079

2. GDPDPKE
   ATP + GTP + 6 H+ => AMP + PppGpp  (cytosol)

3. GDTPR
   H2O + PppGpp => 8 H+ + Phosphate + Guanosine 3',5'-bis(diphosphate)  (cytosol)
   Genes: XPB93590_1